Diterpenoid biosynthesis in an organism or community that the file does not name
Subsystem of Model Exported from COBRA Toolbox (emilpaulitz/PCM), a genome-scale metabolic model of an organism or community that the file does not name. It holds 6 reactions and 2 genes.

- 3 H+, proton + Geranylgeranyl_diphosphate + 28.708 prot_Q38802 → ent-Copalyl diphosphate in the chloroplast. ent-copalyl-diphosphate lyase (EC 5.5.1.13), encoded by At4g02780. Rhea 14841, 14842; KEGG R02068; MetaNetX MNXR107295. Imported from aragem model, gpr from Uniprot
- ent-Copalyl diphosphate + 1140.23 prot_Q9SAK2 → Diphosphate, Pyrophosphate + 3 H+, proton + ent-Kaurene in the chloroplast. ent-copalyl-diphosphate diphosphate-lyase (EC 4.2.3.19), encoded by At1g79460. Rhea 22220, 22221; KEGG R05092; MetaNetX MNXR109314. Imported from aragem model, gpr from Uniprot
- 3 H+, proton + Geranylgeranyl_diphosphate + 0.44804 prot_standard → 9alpha-Copalyl diphosphate in the chloroplast. 9alpha-copalyl-diphosphate lyase (decyclizing) (EC 5.5.1.14), no gene assigned. Rhea 25524, 25525; KEGG R06312; MetaNetX MNXR110132. Imported from aragem model, gpr from Uniprot
- 9alpha-Copalyl diphosphate + 0.44804 prot_standard → Diphosphate, Pyrophosphate + 3 H+, proton + 9beta-Pimara-7,15-diene in the chloroplast. 9alpha-copalyl-diphosphate diphosphate-lyase (9beta-pimara-7,15-diene-forming) (EC 4.2.3.35), no gene assigned. Rhea 25560, 25561; KEGG R09117; MetaNetX MNXR112557. Imported from aragem model, gpr from Uniprot
- ent-Copalyl diphosphate + 0.44804 prot_standard → Diphosphate, Pyrophosphate + 3 H+, proton + (+)-Sandaracopimaradiene in the chloroplast. ent-copalyl-diphosphate diphosphate-lyase [ent-sandaracopimara-8(14),15-diene-forming] (EC 4.2.3.29), no gene assigned. Rhea 25536, 25537; KEGG R09120; MetaNetX MNXR112560. Imported from aragem model, gpr from Uniprot
- ent-Copalyl diphosphate + 0.44804 prot_standard → Diphosphate, Pyrophosphate + 3 H+, proton + ent-Isokaurene in the chloroplast. ent-copalyl-diphosphate diphosphate-lyase (cyclizing, ent-isokaurene-forming) (EC 4.2.3.103), no gene assigned. Rhea 25759, 25760; KEGG R09903; MetaNetX MNXR113300. Imported from aragem model, gpr from Uniprot